Butanoate metabolism in Saccharomyces cerevisiae S288C
Subsystem of Model Exported from COBRA Toolbox (hongzhonglu/yeast_GEM_multi_omics_analysis), a genome-scale metabolic model of Saccharomyces cerevisiae S288C. It holds 4 reactions and 5 genes.

- (R,R)-2,3-butanediol + NAD ⇌ (R)-acetoin + H+ + NADH in the cytoplasm. (R,R)-butanediol dehydrogenase, encoded by BDH1 [YAL060W].
- 2 acetaldehyde → (R)-acetoin in the cytoplasm. acetaldehyde condensation, encoded by PDC6 [YGR087C] or PDC1 [YLR044C] or PDC5 [YLR134W].
- ATP + coenzyme A + acetoacetate → acetoacetyl-CoA + AMP + diphosphate in the cytoplasm. Acetoacetate:CoA ligase (AMP-forming), no gene assigned.
- NAD + meso-2,3-butanediol ⇌ H+ + NADH + acetoin in the cytoplasm. meso-2,3-butanediol dehydrogenase, encoded by BDH2 [YAL061W] or BDH1 [YAL060W]. New rxns from databases curation (PR #304)

Genes: BDH1, PDC6, PDC1, PDC5, BDH2